One subsystem of 762983.3 (emmamglass/ProbioticsAndWomensHealth), a genome-scale metabolic model of Succinatimonas hippei YIT 12066: 13 reactions and 6 genes.
The model file names no subsystems; reactions are grouped by the subsystem or pathway that their identifiers have in BiGG, VMH, KEGG or MetaCyc, so a group may be only a fragment of its pathway.
The model names genes by KEGG entries, such as dalk:DSCA_58830. These are probably homologs, not this organism's own genes.

1. Isovaleryl-Coa Dehydrogenase, EC 1.3.8.4, 1.3.99.10, 1.3.99.3
   Isovaleryl-CoA + FAD <=> Dimethylacryloyl-CoA + FADH2  (cytosol)
   Genes: dalk:DSCA_58830

2. Enoyl-Coa Hydratase, 3-Hydroxyisovaleryl-Coa Forming, EC 4.2.1.17
   H2O + Dimethylacryloyl-CoA <=> 3-Hydroxyisovaleryl-CoA  (cytosol)
   Genes: dex:HWD60_13890

3. Valine Transaminase, EC 2.6.1.42, 2.6.1.6
   L-Valine + 2-Oxoglutarate <=> 3-Methyl-2-oxobutanoate + L-Glutamate  (cytosol)
   Genes: tau:Tola_3092

4. Isoleucine Transaminase, EC 2.6.1.42
   L-Isoleucine + 2-Oxoglutarate <=> 3MOP + L-Glutamate  (cytosol)
   Genes: tau:Tola_3092

5. BRANCHED-CHAINAMINOTRANSFERLEU-RXN, EC 2.6.1.42, 2.6.1.6, 2.6.1.67
   L-Leucine + 2-Oxoglutarate <=> 4MOP + L-Glutamate  (cytosol)
   Genes: tau:Tola_3092

6. 3-methyl-2-oxobutanoate dehydrogenase, 4-Methyl-2-oxopentanoate transforming, EC 1.2.4.4
   TPP + H+ + 4MOP <=> 3-Methyl-1-hydroxybutyl-TPP + CO2  (cytosol)
   Genes: sta:STHERM_c19760

7. 3-methyl-2-oxobutanoate dehydrogenase, 3-Methyl-2-oxopentanoate transforming, EC 1.2.4.4
   TPP + H+ + 3MOP <=> 2-Methyl-1-hydroxybutyl-TPP + CO2  (cytosol)
   Genes: sta:STHERM_c19760

8. 3-methyl-2-oxobutanoate dehydrogenase, EC 1.2.4.4
   TPP + H+ + 3-Methyl-2-oxobutanoate <=> CO2 + 2-Methyl-1-hydroxypropyl-TPP  (cytosol)
   Genes: sta:STHERM_c19760

9. 3-methyl-2-oxobutanoate dehydrogenase, 2-Methyl-1-hydroxypropyl-ThPP transforming, EC 1.2.4.4
   2-Methyl-1-hydroxypropyl-TPP + Lipoamide <=> TPP + S-(2-Methylpropionyl)-dihydrolipoamide  (cytosol)
   Genes: sta:STHERM_c19760

10. 3-Hydroxy-2-methylpropanoate:NAD+ oxidoreductase, EC 1.1.1.31, 1.1.1.35
   (2R)-3-hydroxy-2-methylpropanoate + NAD <=> (2S)-2-methyl-3-oxopropanoate + NADH + H+  (cytosol)
   Genes: cpas:Clopa_2360

11. (S)-3-Hydroxyisobutyryl-CoA hydro-lyase, EC 4.2.1.17
   Methacrylyl-CoA + H2O <=> (S)-3-Hydroxyisobutyryl-CoA  (cytosol)
   Genes: dex:HWD60_13890

12. Unsaturated Acyl-Coa Hydratase, EC 4.2.1.17
   2-methyl-3-hydroxy-butyryl-CoA <=> Tiglyl-CoA + H2O  (cytosol)
   Genes: dex:HWD60_13890

13. (S)-Methylmalonate semialdehyde:NAD+ oxidoreductase, EC 1.2.1.3
   3-Oxo-2-methylpropanoate + H2O + NAD <=> Methylmalonate + NADH + 2 H+  (cytosol)
   Genes: cbol:CGC65_02880

Genes: dalk:DSCA_58830, tau:Tola_3092, cpas:Clopa_2360, sta:STHERM_c19760, dex:HWD60_13890, cbol:CGC65_02880

Subsystem: Valine, leucine and isoleucine degradation